Glycine and Serine Metabolism in an organism or community that the file does not name
Subsystem of iCTH665 (maranasgroup/iCTH669), a genome-scale metabolic model of an organism or community that the file does not name. It holds 4 reactions and 5 genes.
The model file names no subsystems; reactions are grouped by the subsystem or pathway that their identifiers have in BiGG, VMH, KEGG or MetaCyc, so a group may be only a fragment of its pathway.

- Acetyl CoA c + Glycine_c <-> L 2 Amino acetoacetate c + CoA_c in the cytosol. Glycine C-acetyltransferase (EC 2.3.1.29), encoded by GenBank_8__amino__7__oxononanoate_synthase_Clo1313_2210.
- Glycine_c + H2O_c + 5 10 Methylenetetrahydrofolate c <-> L Serine c + Tetrahydrofolate_c in the cytosol. Glycine hydroxymethyltransferase, reversible (EC 2.1.2.1), encoded by GenBank_Glycine_hydroxymethyltransferase_Clo1313_1155.
- ATP_c + Glycerate_c -> 2 Phospho D glycerate c + ADP_c + H plus c in the cytosol. Glycerate kinase (EC 2.7.1.31, 2.7.1.-), encoded by GenBank_glycerate_kinase_Clo1313_2359.
- L Aspartate4 semialdehyde c + H plus c + NADH_c -> L Homoserine c + NAD_c in the cytosol. Homoserine dehydrogenase  NADH   irreversible (EC 1.1.1.3), encoded by GenBank_homoserine_dehydrogenase_Clo1313_1938 or GenBank_homoserine_dehydrogenase_Clo1313_0872.